# Protein export - Pseudonocardia sp. HH130630-07
KEGG pathway phh03060
Organism: Pseudonocardia sp. HH130630-07 (Prokaryotes > Bacteria > Actinomycetota > Pseudonocardia)
The steps and any description are KEGG's general ones. This genome's genes are matched to them by orthology.
Only part of this genome's gene assignments is listed here.
Class: Genetic Information Processing > Folding, sorting and degradation

The protein export is the active transport of proteins from the cytoplasm to the exterior of the cell, or to the periplasmic compartment in Gram-negative bacteria. The sec dependent pathway is the general protein export system that transports newly synthesized proteins into or across the cell membrane. The translocation channel is formed from a conserved trimeric membrane protein complex, called the Sec61/SecY complex. The twin-arginine translocation (Tat) pathway is another protein transport system that transports folded proteins in bacteria, archaea, and chloroplasts. Many Tat systems comprise three functionally different membrane proteins, TatA, TatB, and TatC, but TatA and TatE seem to have overlapping functions, with TatA having by far the more important role.

Genes:
* AFB00_00915: arsenic-transporting ATPase [K01551; EC 7.3.2.7, 7.3.-.-]
* AFB00_14930: preprotein translocase subunit SecE [K03073]
* AFB00_28175: preprotein translocase subunit SecG [K03075]
* AFB00_15225: preprotein translocase subunit SecY [K03076]
* AFB00_00650: signal peptidase II [K03101; EC 3.4.23.36]
* AFB00_20485: signal recognition particle [K03106; EC 3.6.5.4]
* AFB00_20460: hypothetical protein [K03110]
* AFB00_28560: hypothetical protein [K03210]
* AFB00_11195: preprotein translocase YidC [K03217]
* AFB00_24845: preprotein translocase YidC [K03217]
* AFB00_22880: preprotein translocase subunit SecD [K12257]
